One subsystem of SRR9220007.asm1 (Gibbons-Lab/2021_microbiome_course_data), a genome-scale metabolic model of an organism or community that the file does not name: 4 reactions and 2 genes.
The model file names no subsystems; reactions are grouped by the subsystem or pathway that their identifiers have in BiGG, VMH, KEGG or MetaCyc, so a group may be only a fragment of its pathway.

1. Alpha-glucuronidase, de-branching xylan
   H2O + Xylan (4 backbone units, 1 glcur side chain) <=> D-Glucuronate + Xylotetraose  (cytosol)

2. Exo-xylosidase
   3 H2O + Xylotetraose <=> 4 D-Xylose  (cytosol)
   Genes: k141_13_28 or k141_13_37

3. Exo-xylosidase
   2 H2O + Xylotriose <=> 3 D-Xylose  (cytosol)
   Genes: k141_13_28 or k141_13_37

4. Exo-xylosidase
   H2O + Xylobiose <=> 2 D-Xylose  (cytosol)
   Genes: k141_13_28 or k141_13_37

Genes: k141_13_28, k141_13_37

Subsystem: Xylan Metabolism